One subsystem of SRR9274688.asm1 (Gibbons-Lab/2021_microbiome_course_data), a genome-scale metabolic model of an organism or community that the file does not name: 7 reactions and 8 genes.
The model file names no subsystems; reactions are grouped by the subsystem or pathway that their identifiers have in BiGG, VMH, KEGG or MetaCyc, so a group may be only a fragment of its pathway.

1. Aldehyde dehydrogenase  formaldehyde  NAD, EC 1.2.1.46
   Formaldehyde + H2O + NAD+ -> Formate + 2 H+ + NADH  (cytosol)
   Genes: k141_173_3 or k141_190_1
   Rhea 16425, 16426; KEGG R00604; MetaNetX MNXR95732

2. CYTBD2
   2 H+ [cytosol] + Menaquinol 8 [cytosol] + 0.5 O2 [cytosol] -> H2O [cytosol] + 2 H+ [extracellular space] + Menaquinone 8 [cytosol]
   Genes: k141_196_156
   MetaNetX MNXR97032

3. MYCTR
   2 Mycothiol (reduced) + NADP+ <-> H+ + Mycothiol (oxidized - dimer) + NADPH  (cytosol)
   Genes: k141_193_2
   MetaNetX MNXR101792

4. MYCTR2
   Oxidized glutathione + 2 Mycothiol (reduced) -> 2 Reduced glutathione + Mycothiol (oxidized - dimer)  (cytosol)
   Genes: k141_193_2
   MetaNetX MNXR101793

5. Nitronate Monooxygenase
   Ethanolamine + Reduced FMN + O2 -> Acetaldehyde + FMN C17H19N4O9P + Nitrite + 6 H+  (cytosol)
   Genes: k141_142_41 or k141_74_10

6. CMCBTFL
   Carboxymycobactin T (R=8 carbon, final carbon is carboxyl group) [cytosol] + Iron (Fe3+) [extracellular space] -> Iron(III) chelated carboxymycobactin T (R=8 carbon, final carbon is carboxyl group) [cytosol]
   Genes: k141_56_40 and k141_56_41
   MetaNetX MNXR96798

7. CMCBTFU
   Iron(III) chelated carboxymycobactin T (R=8 carbon, final carbon is carboxyl group) -> Carboxymycobactin T (R=8 carbon, final carbon is carboxyl group) + Iron (Fe3+) + H+  (cytosol)
   Genes: k141_56_40 and k141_56_41
   MetaNetX MNXR96799

Genes: k141_173_3, k141_190_1, k141_56_40, k141_56_41, k141_196_156, k141_193_2, k141_142_41, k141_74_10

Subsystem: Redox Metabolism